Thiamine metabolism in Fusobacterium nucleatum subsp. vincentii 4_1_13
Subsystem of AGORA 1.03 Fusobacterium nucleatum subsp. vincentii 4_1_13, a genome-scale metabolic model of Fusobacterium nucleatum subsp. vincentii 4_1_13. It holds 7 reactions and 10 genes.

1. 4-amino-5-hydroxymethyl-2-methylpyrimidine synthetase
   5-amino-1-(5-phospho-D-ribosyl)imidazole + H2O → 4-Amino-5-hydroxymethyl-2-methylpyrimidine + glycolaldehyde + 0.5 O2 + phosphate  (cytosol)
   Genes: 469606.3.peg.909

2. hydroxymethylpyrimidine kinase (ATP), EC 2.7.1.49
   4-Amino-5-hydroxymethyl-2-methylpyrimidine + ATP → 4-Amino-2-methyl-5-phosphomethylpyrimidine + ADP + H+  (cytosol)
   Genes: 469606.3.peg.911

3. phosphomethylpyrimidine kinase, EC 2.7.4.7
   4-Amino-2-methyl-5-phosphomethylpyrimidine + ATP → 2-Methyl-4-amino-5-hydroxymethylpyrimidine diphosphate + ADP  (cytosol)
   Genes: 469606.3.peg.911

4. thiamine-phosphate diphosphorylase, EC 2.5.1.3
   2-Methyl-4-amino-5-hydroxymethylpyrimidine diphosphate + 4-Methyl-5-(2-phosphoethyl)-thiazole + H+ → Diphosphate + Thiamin monophosphate  (cytosol)
   Genes: 469606.3.peg.904 and 469606.3.peg.910

5. 4-amino-2-methyl-5-phosphomethylpyrimidine synthetase
   5-amino-1-(5-phospho-D-ribosyl)imidazole + H2O + NAD+ → 4-Amino-2-methyl-5-phosphomethylpyrimidine + 2 Formate + 3 H+ + NADH  (cytosol)
   Genes: 469606.3.peg.909

6. thiazole phosphate synthesis
   ATP + L-cysteine + 1-deoxy-D-xylulose 5-phosphate + L-tyrosine → 4-Hydroxy-benzyl alcohol + 4-Methyl-5-(2-phosphoethyl)-thiazole + L-alanine + AMP + CO2 + H2O + H+ + Diphosphate  (cytosol)
   Genes: 469606.3.peg.1951 and 469606.3.peg.905 and 469606.3.peg.906 and 469606.3.peg.907 and 469606.3.peg.908

7. Thiamin Pyrophosphokinase (Ec 2.7.6.2)
   ATP + Thiamin → AMP + H+ + Thiamine diphosphate  (cytosol)
   Genes: 469606.3.peg.1301

Genes: 469606.3.peg.909, 469606.3.peg.911, 469606.3.peg.1951, 469606.3.peg.905, 469606.3.peg.906, 469606.3.peg.907, 469606.3.peg.908, 469606.3.peg.1301, 469606.3.peg.904, 469606.3.peg.910